# Sulfur cycle - Rhizorhabdus dicambivorans
KEGG pathway rdi01320
Organism: Rhizorhabdus dicambivorans (Prokaryotes > Bacteria > Alphaproteobacteria > Rhizorhabdus)
Genes are placed on KEGG's reference pathway by orthology. The organism may not use every step.
Class: Pathway map

Sulfur is one of the six most common chemical elements CHNOPS that constitute living organisms. This map shows a biogeochemical cycle of sulfur compounds and how different microorganisms are responsible for chemical transformations under different environments including atmospheric, hydrospheric and lithospheric environments. Details of chemical reactions and responsible enzymes are shown in map00920 for Sulfur metabolism. Here chemical transformations are represented by KEGG modules, including sulfur reduction from elemental sulfur to hydrogen sulfide by sulfur-reducing bacteria and archaea, sulfide oxidation from hydrogen sulfide to elemental sulfur by sulfur-oxidizing phototrophs, sulfur oxidataion from thiosulfate to sulfate by sulfur-oxidizing chemotrophs, dissimilatory sulfate reduction by sulfate-reducing bacteria and archaea, and assimilatory sulfate reduction by both prokaryotes and eukaryotes excluding animals.

## Assimilatory sulfate reduction, sulfate => H2S (module M00176, complete in this genome)
Step 1: Sulfate => Adenylyl sulfate. ATP + Sulfate <=> Diphosphate + Adenylyl sulfate (R00529, EC 2.7.7.4). Catalysed by bifunctional enzyme CysN/CysC: CMV14_05865, CMV14_17175; sulfate adenylyltransferase subunit 2: CMV14_05870, CMV14_17180.
Step 2: Adenylyl sulfate => 3'-Phosphoadenylyl sulfate. ATP + Adenylyl sulfate <=> ADP + 3'-Phosphoadenylyl sulfate (R00509, EC 2.7.1.25). Catalysed by bifunctional enzyme CysN/CysC: CMV14_05865, CMV14_17175.
Step 3: 3'-Phosphoadenylyl sulfate => Sulfite. Thioredoxin + 3'-Phosphoadenylyl sulfate <=> Thioredoxin disulfide + Sulfite + Adenosine 3',5'-bisphosphate (R02021, EC 1.8.4.8). Catalysed by phosphoadenosine phosphosulfate reductase: CMV14_06490.
Step 4: Sulfite => Hydrogen sulfide. Hydrogen sulfide + 3 NADP+ + 3 H2O <=> Sulfite + 3 NADPH + 3 H+ (R00858, EC 1.8.1.2). Catalysed by sulfite reductase (NADPH) flavoprotein alpha-component: CMV14_15395; sulfite reductase (NADPH) hemoprotein beta-component: CMV14_06500.

## Further reactions
Hydrogen sulfide => L-Cysteine. O-Acetyl-L-serine + Hydrogen sulfide <=> L-Cysteine + Acetate (R00897, EC 2.5.1.47). Catalysed by cysteine synthase: cysK (CMV14_08990), CMV14_21140.

## Modules complete in this genome
Cysteine biosynthesis, serine => cysteine (M00021)
Assimilatory sulfate reduction, sulfate => H2S (M00176)
